AGORA 1.03 Leminorella grimontii ATCC 33999 = DSM 5078: Methionine and cysteine metabolism
Organism: Leminorella grimontii ATCC 33999 = DSM 5078
24 reactions and 21 genes.

reaction | equation | compartment | EC | gene rule | PMID
Methyltransferase | 5 Methyltetrahydropteroyltri L glutamate + S-Adenosyl-L-homocysteine + H+ <=> S-Adenosyl-L-methionine + Tetrahydropteroyltri L glutamate | cytosol | - | g.206563.CDS.3134 | -
Adenosylhomocysteinase | S-Adenosyl-L-homocysteine + H2O <=> Adenosine + L-homocysteine | cytosol | - | g.206563.CDS.269 | -
O-Acetyl-L-homoserine acetate-lyase | O-Acetyl-L-homoserine + Reduced thioredoxin + thiosulfate(2-) <=> acetate + H+ + L-homocysteine + Sulfite + Oxidized thioredoxin | cytosol | - | g.206563.CDS.83 | -
cysteine synthase (Thiosulfate) | O-Acetyl-L-serine + Reduced thioredoxin + thiosulfate(2-) <=> acetate + L-cysteine + H+ + Sulfite + Oxidized thioredoxin | cytosol | - | g.206563.CDS.1181 or g.206563.CDS.1010 | -
Cysteine Desulfhydrase | L-cysteine + H2O => Hydrogen sulfide + Ammonium + pyruvate | cytosol | 4.4.1.1, 4.4.1.28, 4.4.1.8 | g.206563.CDS.1342 | -
O-acetylhomoserine (thiol)-lyase | O-Acetyl-L-homoserine + Hydrogen sulfide => acetate + H+ + L-homocysteine | cytosol | 2.5.1.49 | g.206563.CDS.83 | -
Methionine Synthase | 5-Methyltetrahydrofolate + L-homocysteine => H+ + L-methionine + 5,6,7,8-Tetrahydrofolate | cytosol | 2.1.1.13 | g.206563.CDS.3393 | -
Methionine Adenosyltransferase | ATP + H2O + L-methionine => S-Adenosyl-L-methionine + phosphate + Diphosphate | cytosol | 2.5.1.6 | g.206563.CDS.3735 | -
5 methyltetrahydropteroyltriglutamate homocysteine S methyltransferase | 5 Methyltetrahydropteroyltri L glutamate + L-homocysteine => L-methionine + Tetrahydropteroyltri L glutamate | cytosol | - | g.206563.CDS.3134 | -
cysteine synthase | O-Acetyl-L-serine + Hydrogen sulfide => acetate + L-cysteine + H+ | cytosol | 2.5.1.47, 2.5.1.65 | (g.206563.CDS.1181 or g.206563.CDS.1010) or g.206563.CDS.3732 | -
O-Acetyl-L-homoserine succinate-lyase (adding cysteine) | O-Acetyl-L-homoserine + L-cysteine => acetate + L-cystathionine + H+ | cytosol | 2.5.1.48 | g.206563.CDS.1658 | -
cystathionine b-lyase | L-cystathionine + H2O => L-homocysteine + Ammonium + pyruvate | cytosol | 4.4.1.8 | g.206563.CDS.1342 | -
O-succinylhomoserine lyase reversible | L-cysteine + O-Succinyl-L-homoserine <=> L-cystathionine + H+ + Succinate | cytosol | - | g.206563.CDS.1658 | -
O-succinylhomoserine lyase (elimination), reversible | H2O + O-Succinyl-L-homoserine <=> 2-Oxobutanoate + H+ + Ammonium + Succinate | cytosol | 2.5.1.48, 4.2.99.9, 4.3.1 | g.206563.CDS.1658 | -
O-succinylhomoserine lyase (H2S), irreversible | Hydrogen sulfide + O-Succinyl-L-homoserine => H+ + L-homocysteine + Succinate | cytosol | 2.5.1.-, 2.5.1.48 | g.206563.CDS.83 | -
sulfite reductase (NADPH2) | 3 H2O + Hydrogen sulfide + 3 NADP+ <=> 5 H+ + 3 NADPH + Sulfite | cytosol | 1.8.1.2 | g.206563.CDS.1266 and g.206563.CDS.1401 | -
S-adenosylhomocysteine nucleosidase reversible | S-Adenosyl-L-homocysteine + H2O <=> Adenine + S-Ribosyl-L-homocysteine | cytosol | 3.2.2.9 | g.206563.CDS.2958 and g.206563.CDS.2958 | -
S-ribosylhomocysteine cleavage enzyme | S-Ribosyl-L-homocysteine => 4,5-dihydroxy-2,3-pentanedione + L-homocysteine | cytosol | 4.4.1.21 | g.206563.CDS.1167 | -
homoserine O-trans-acetylase | Acetyl-CoA + L-homoserine <=> O-Acetyl-L-homoserine + CoA | cytosol | 2.3.1.31 | g.206563.CDS.1639 | -
homoserine O-succinyltransferase | L-homoserine + Succinyl-CoA => CoA + O-Succinyl-L-homoserine | cytosol | 2.3.1.46 | g.206563.CDS.3009 | -
3-Mercaptopyruvate Sulfurtransferase | hydrogen cyanide + 3-mercaptopyruvate => H+ + pyruvate + thiocyanate | cytosol | 2.8.1.2 | g.206563.CDS.2858 | -
RE3009C | Phosphoadenosine phosphosulfate + Reduced thioredoxin => 2 H+ + adenosine 3,5-bismonophosphate(4-) + Sulfite + Oxidized thioredoxin | cytosol | - | unknown gene and g.206563.CDS.1111 | -
Serine acetyltransferase (EC 2.3.1.30) | Acetyl-CoA + L-serine => O-Acetyl-L-serine + CoA | cytosol | - | g.206563.CDS.1969 | -
L-Serine Ammonia-Lyase Ec:4.3.1.17 | L-serine => Ammonium + pyruvate | cytosol | - | g.206563.CDS.1014 or g.206563.CDS.967 | -